De Novo Triacylglycerol Biosynthesis TG(14:0/20:5(5Z,8Z,11Z,14Z,17Z)/24:1(15Z)) (SMP0064291, PW065301)

Organism: Mus musculus
Category: Metabolic

Summary:
A triglyceride (TG, triacylglycerol, TAG, or triacylglyceride) is an ester derived from glycerol and three fatty acids. Triglycerides are the main constituents of body fat in humans and other animals, as well as vegetable fat. They are also present in the blood to enable the bidirectional transference of adipose fat and blood glucose from the liver, and are a major component of human skin oils (Wikipedia). De novo biosynthesis of triglycerides is also known as the phosphatidic acid pathway, and it is mainly associated with the liver and adipose tissue. All membrane-localized enzymes are coloured dark green in the image. First, dihydroxyacetone phosphate (or glycerone phosphate) from glycolysis is used by the cytosolic enzyme glycerol-3-phosphate dehydrogenase [NAD(+)] to synthesize sn-glycerol 3-phosphate. Second, the mitochondrial outer membrane enzyme glycerol-3-phosphate acyltransferase esterifies an acyl-group to the sn-1 position of sn-glycerol 3-phosphate to form 1-acyl-sn-glycerol 3-phosphate (lysophosphatidic acid or LPA). The next three steps are localized to the endoplasmic reticulum membrane. The enzyme 1-acyl-sn-glycerol-3-phosphate acyltransferase converts LPA into phosphatidic acid (1,2-diacyl-sn-glycerol 3-phosphate) by esterifying an acyl-group to the sn-2 position of the glycerol backbone. Next, magnesium-dependent phosphatidate phosphatase catalyzes the conversion of phosphatidic acid into diacylglycerol. Last, the enzyme diacylglycerol O-acyltransferase synthesizes triacylglycerol from diacylglycerol and a fatty acyl-CoA.

Steps:
1. NADH + Dihydroxyacetone phosphate + Hydrogen Ion => NAD + Glycerol 3-phosphate; enzyme: Glycerol-3-phosphate dehydrogenase [NAD(+)], cytoplasmic (Gpd1)
2. Tetradecanoyl-CoA + Glycerol 3-phosphate => Coenzyme A + LPA(14:0/0:0); enzyme: Glycerol-3-phosphate acyltransferase 1, mitochondrial (Gpam)
3. Transport: LPA(14:0/0:0) [Mitochondrial Outer Membrane] => LPA(14:0/0:0) [Endoplasmic Reticulum Membrane]
4. Eicosapentaenoyl-CoA + LPA(14:0/0:0) => Coenzyme A + PA(14:0/20:5(5Z,8Z,11Z,14Z,17Z)); enzyme: 1-acyl-sn-glycerol-3-phosphate acyltransferase beta (Agpat2)
5. Water + PA(14:0/20:5(5Z,8Z,11Z,14Z,17Z)) => DG(14:0/20:5(5Z,8Z,11Z,14Z,17Z)/0:0) + Phosphate; enzyme: Phosphatidate phosphatase LPIN1 (Lpin1)
6. Nervonoyl-CoA + DG(14:0/20:5(5Z,8Z,11Z,14Z,17Z)/0:0) => Coenzyme A + TG(14:0/20:5(5Z,8Z,11Z,14Z,17Z)/24:1(15Z)); enzyme: Diacylglycerol O-acyltransferase 1 (Dgat1)

Linked pathways:
Glycolysis via Dihydroxyacetone phosphate

Proteins:
Diacylglycerol O-acyltransferase 1 (Dgat1, Q9Z2A7); Glycerol-3-phosphate acyltransferase 1, mitochondrial (Gpam, Q61586); Phosphatidate phosphatase LPIN1 (Lpin1, Q91ZP3); 1-acyl-sn-glycerol-3-phosphate acyltransferase beta (Agpat2, Q8K3K7); Glycerol-3-phosphate dehydrogenase [NAD(+)], cytoplasmic (Gpd1, P13707)

Metabolites:
Coenzyme A; DG(14:0/20:5(5Z,8Z,11Z,14Z,17Z)/0:0); Dihydroxyacetone phosphate; Eicosapentaenoyl-CoA; Glycerol 3-phosphate; Hydrogen Ion; LPA(14:0/0:0); NAD; NADH; Nervonoyl-CoA; PA(14:0/20:5(5Z,8Z,11Z,14Z,17Z)); Phosphate; TG(14:0/20:5(5Z,8Z,11Z,14Z,17Z)/24:1(15Z)); Tetradecanoyl-CoA; Water